A KEGG organism pathway
Organism: Otariodibacter oris (Prokaryotes > Bacteria > other Gammaproteobacteria > Otariodibacter) (part 1 of 6)
Derived from the reference map by orthology, which does not show that the pathway is active here.

## Reaction sequence 1
(1) Acetyl-[acyl-carrier protein] + Malonyl-[acyl-carrier protein] <=> Acetoacetyl-[acp]. Acetyl-[acyl-carrier protein] + Malonyl-[acyl-carrier protein] <=> Acetoacetyl-[acp] + CO2 + Acyl-carrier protein (R04355, EC 2.3.1.179, 2.3.1.41). Catalysed by 3-oxoacyl-[acyl-carrier-protein] synthase I: A6A10_00435, A6A10_02380; 3-oxoacyl-[acyl-carrier-protein] synthase II: A6A10_00420.
(2) Acetoacetyl-[acp] <=> (3R)-3-Hydroxybutanoyl-[acyl-carrier protein]. (3R)-3-Hydroxybutanoyl-[acyl-carrier protein] + NADP+ <=> Acetoacetyl-[acp] + NADPH + H+ (R04533, EC 1.1.1.100). Catalysed by 3-oxoacyl-[acyl-carrier protein] reductase: A6A10_00425, fabG (A6A10_08360).
(3) (3R)-3-Hydroxybutanoyl-[acyl-carrier protein] <=> But-2-enoyl-[acyl-carrier protein]. (3R)-3-Hydroxybutanoyl-[acyl-carrier protein] <=> But-2-enoyl-[acyl-carrier protein] + H2O (R04428, EC 4.2.1.59). Catalysed by 3-hydroxyacyl-[acyl-carrier protein] dehydratase / trans-2-decenoyl-[acyl-carrier protein] isomerase: A6A10_00815; 3-hydroxyacyl-[acyl-carrier-protein] dehydratase: A6A10_05520.
(4) But-2-enoyl-[acyl-carrier protein] <=> Butyryl-[acp]. Butyryl-[acp] + NAD+ <=> But-2-enoyl-[acyl-carrier protein] + NADH + H+ (R04429, EC 1.3.1.9). Catalysed by enoyl-[acyl-carrier protein] reductase I: A6A10_03785. Alternatively: Butyryl-[acp] + NADP+ <=> But-2-enoyl-[acyl-carrier protein] + NADPH + H+ (R04430, EC 1.3.1.10). Catalysed by enoyl-[acyl-carrier protein] reductase I: A6A10_03785.
(5) Butyryl-[acp] + Malonyl-[acyl-carrier protein] <=> 3-Oxohexanoyl-[acp]. Butyryl-[acp] + Malonyl-[acyl-carrier protein] <=> 3-Oxohexanoyl-[acp] + CO2 + Acyl-carrier protein (R04952, EC 2.3.1.179, 2.3.1.41). Catalysed by 3-oxoacyl-[acyl-carrier-protein] synthase I: A6A10_00435, A6A10_02380; 3-oxoacyl-[acyl-carrier-protein] synthase II: A6A10_00420.
(6) 3-Oxohexanoyl-[acp] <=> (3R)-3-Hydroxyhexanoyl-[acyl-carrier protein]. (3R)-3-Hydroxyhexanoyl-[acyl-carrier protein] + NADP+ <=> 3-Oxohexanoyl-[acp] + NADPH + H+ (R04953, EC 1.1.1.100). Catalysed by 3-oxoacyl-[acyl-carrier protein] reductase: A6A10_00425, fabG.
(7) (3R)-3-Hydroxyhexanoyl-[acyl-carrier protein] <=> trans-Hex-2-enoyl-[acp]. (3R)-3-Hydroxyhexanoyl-[acyl-carrier protein] <=> trans-Hex-2-enoyl-[acp] + H2O (R04954, EC 4.2.1.59). Catalysed by 3-hydroxyacyl-[acyl-carrier protein] dehydratase / trans-2-decenoyl-[acyl-carrier protein] isomerase: A6A10_00815; 3-hydroxyacyl-[acyl-carrier-protein] dehydratase: A6A10_05520.
(8) trans-Hex-2-enoyl-[acp] <=> Hexanoyl-[acp]. Hexanoyl-[acp] + NAD+ <=> trans-Hex-2-enoyl-[acp] + NADH + H+ (R04955, EC 1.3.1.9). Catalysed by enoyl-[acyl-carrier protein] reductase I: A6A10_03785. Alternatively: Hexanoyl-[acp] + NADP+ <=> trans-Hex-2-enoyl-[acp] + NADPH + H+ (R04956, EC 1.3.1.10). Catalysed by enoyl-[acyl-carrier protein] reductase I: A6A10_03785.
(9) Hexanoyl-[acp] + Malonyl-[acyl-carrier protein] <=> 3-Oxooctanoyl-[acp]. Hexanoyl-[acp] + Malonyl-[acyl-carrier protein] <=> 3-Oxooctanoyl-[acp] + CO2 + Acyl-carrier protein (R04957, EC 2.3.1.179, 2.3.1.41). Catalysed by 3-oxoacyl-[acyl-carrier-protein] synthase I: A6A10_00435, A6A10_02380; 3-oxoacyl-[acyl-carrier-protein] synthase II: A6A10_00420.
(10) 3-Oxooctanoyl-[acp] <=> (3R)-3-Hydroxyoctanoyl-[acyl-carrier protein]. (3R)-3-Hydroxyoctanoyl-[acyl-carrier protein] + NADP+ <=> 3-Oxooctanoyl-[acp] + NADPH + H+ (R04536, EC 1.1.1.100). Catalysed by 3-oxoacyl-[acyl-carrier protein] reductase: A6A10_00425, fabG.
(11) (3R)-3-Hydroxyoctanoyl-[acyl-carrier protein] <=> trans-Oct-2-enoyl-[acp]. (3R)-3-Hydroxyoctanoyl-[acyl-carrier protein] <=> trans-Oct-2-enoyl-[acp] + H2O (R04537, EC 4.2.1.59). Catalysed by 3-hydroxyacyl-[acyl-carrier protein] dehydratase / trans-2-decenoyl-[acyl-carrier protein] isomerase: A6A10_00815; 3-hydroxyacyl-[acyl-carrier-protein] dehydratase: A6A10_05520.
(12) trans-Oct-2-enoyl-[acp] <=> Octanoyl-[acp]. Octanoyl-[acp] + NAD+ <=> trans-Oct-2-enoyl-[acp] + NADH + H+ (R04958, EC 1.3.1.9). Catalysed by enoyl-[acyl-carrier protein] reductase I: A6A10_03785. Alternatively: Octanoyl-[acp] + NADP+ <=> trans-Oct-2-enoyl-[acp] + NADPH + H+ (R04959, EC 1.3.1.10). Catalysed by enoyl-[acyl-carrier protein] reductase I: A6A10_03785.
(13) Octanoyl-[acp] + Malonyl-[acyl-carrier protein] <=> 3-Oxodecanoyl-[acp]. Octanoyl-[acp] + Malonyl-[acyl-carrier protein] <=> 3-Oxodecanoyl-[acp] + CO2 + Acyl-carrier protein (R04960, EC 2.3.1.179, 2.3.1.41). Catalysed by 3-oxoacyl-[acyl-carrier-protein] synthase I: A6A10_00435, A6A10_02380; 3-oxoacyl-[acyl-carrier-protein] synthase II: A6A10_00420.
(14) 3-Oxodecanoyl-[acp] <=> (3R)-3-Hydroxydecanoyl-[acyl-carrier protein]. (3R)-3-Hydroxydecanoyl-[acyl-carrier protein] + NADP+ <=> 3-Oxodecanoyl-[acp] + NADPH (R04534, EC 1.1.1.100). Catalysed by 3-oxoacyl-[acyl-carrier protein] reductase: A6A10_00425, fabG.
(15) (3R)-3-Hydroxydecanoyl-[acyl-carrier protein] <=> trans-Dec-2-enoyl-[acp]. (3R)-3-Hydroxydecanoyl-[acyl-carrier protein] <=> trans-Dec-2-enoyl-[acp] + H2O (R04535, EC 4.2.1.59). Catalysed by 3-hydroxyacyl-[acyl-carrier protein] dehydratase / trans-2-decenoyl-[acyl-carrier protein] isomerase: A6A10_00815; 3-hydroxyacyl-[acyl-carrier-protein] dehydratase: A6A10_05520.
(16) trans-Dec-2-enoyl-[acp] <=> Decanoyl-[acp]. Decanoyl-[acp] + NAD+ <=> trans-Dec-2-enoyl-[acp] + NADH + H+ (R04961, EC 1.3.1.9). Catalysed by enoyl-[acyl-carrier protein] reductase I: A6A10_03785. Alternatively: Decanoyl-[acp] + NADP+ <=> trans-Dec-2-enoyl-[acp] + NADPH + H+ (R04962, EC 1.3.1.10). Catalysed by enoyl-[acyl-carrier protein] reductase I: A6A10_03785.
(17) Decanoyl-[acp] + Malonyl-[acyl-carrier protein] <=> 3-Oxododecanoyl-[acp]. Decanoyl-[acp] + Malonyl-[acyl-carrier protein] <=> 3-Oxododecanoyl-[acp] + CO2 + Acyl-carrier protein (R04963, EC 2.3.1.179, 2.3.1.41). Catalysed by 3-oxoacyl-[acyl-carrier-protein] synthase I: A6A10_00435, A6A10_02380; 3-oxoacyl-[acyl-carrier-protein] synthase II: A6A10_00420.
(18) 3-Oxododecanoyl-[acp] <=> (3R)-3-Hydroxydodecanoyl-[acyl-carrier protein]. (3R)-3-Hydroxydodecanoyl-[acyl-carrier protein] + NADP+ <=> 3-Oxododecanoyl-[acp] + NADPH + H+ (R04964, EC 1.1.1.100). Catalysed by 3-oxoacyl-[acyl-carrier protein] reductase: A6A10_00425, fabG.
(19) (3R)-3-Hydroxydodecanoyl-[acyl-carrier protein] <=> trans-Dodec-2-enoyl-[acp]. (3R)-3-Hydroxydodecanoyl-[acyl-carrier protein] <=> trans-Dodec-2-enoyl-[acp] + H2O (R04965, EC 4.2.1.59). Catalysed by 3-hydroxyacyl-[acyl-carrier protein] dehydratase / trans-2-decenoyl-[acyl-carrier protein] isomerase: A6A10_00815; 3-hydroxyacyl-[acyl-carrier-protein] dehydratase: A6A10_05520.
(20) trans-Dodec-2-enoyl-[acp] <=> Dodecanoyl-[acyl-carrier protein]. Dodecanoyl-[acyl-carrier protein] + NAD+ <=> trans-Dodec-2-enoyl-[acp] + NADH + H+ (R04724, EC 1.3.1.9). Catalysed by enoyl-[acyl-carrier protein] reductase I: A6A10_03785. Alternatively: Dodecanoyl-[acyl-carrier protein] + NADP+ <=> trans-Dodec-2-enoyl-[acp] + NADPH + H+ (R04725, EC 1.3.1.10). Catalysed by enoyl-[acyl-carrier protein] reductase I: A6A10_03785.
(21) Dodecanoyl-[acyl-carrier protein] + Malonyl-[acyl-carrier protein] <=> 3-Oxotetradecanoyl-[acp]. Dodecanoyl-[acyl-carrier protein] + Malonyl-[acyl-carrier protein] <=> 3-Oxotetradecanoyl-[acp] + CO2 + Acyl-carrier protein (R04726, EC 2.3.1.179, 2.3.1.41). Catalysed by 3-oxoacyl-[acyl-carrier-protein] synthase I: A6A10_00435, A6A10_02380; 3-oxoacyl-[acyl-carrier-protein] synthase II: A6A10_00420.
(22) 3-Oxotetradecanoyl-[acp] <=> (3R)-3-Hydroxytetradecanoyl-[acyl-carrier protein]. (3R)-3-Hydroxytetradecanoyl-[acyl-carrier protein] + NADP+ <=> 3-Oxotetradecanoyl-[acp] + NADPH + H+ (R04566, EC 1.1.1.100). Catalysed by 3-oxoacyl-[acyl-carrier protein] reductase: A6A10_00425, fabG.
(23) (3R)-3-Hydroxytetradecanoyl-[acyl-carrier protein] <=> trans-Tetradec-2-enoyl-[acp]. (3R)-3-Hydroxytetradecanoyl-[acyl-carrier protein] <=> trans-Tetradec-2-enoyl-[acp] + H2O (R04568, EC 4.2.1.59). Catalysed by 3-hydroxyacyl-[acyl-carrier protein] dehydratase / trans-2-decenoyl-[acyl-carrier protein] isomerase: A6A10_00815; 3-hydroxyacyl-[acyl-carrier-protein] dehydratase: A6A10_05520.
(24) trans-Tetradec-2-enoyl-[acp] <=> Tetradecanoyl-[acp]. Tetradecanoyl-[acp] + NAD+ <=> trans-Tetradec-2-enoyl-[acp] + NADH + H+ (R04966, EC 1.3.1.9). Catalysed by enoyl-[acyl-carrier protein] reductase I: A6A10_03785. Alternatively: Tetradecanoyl-[acp] + NADP+ <=> trans-Tetradec-2-enoyl-[acp] + NADPH + H+ (R04967, EC 1.3.1.10). Catalysed by enoyl-[acyl-carrier protein] reductase I: A6A10_03785.
(25) Tetradecanoyl-[acp] + Malonyl-[acyl-carrier protein] <=> 3-Oxohexadecanoyl-[acp]. Tetradecanoyl-[acp] + Malonyl-[acyl-carrier protein] <=> 3-Oxohexadecanoyl-[acp] + CO2 + Acyl-carrier protein (R04968, EC 2.3.1.179, 2.3.1.41). Catalysed by 3-oxoacyl-[acyl-carrier-protein] synthase I: A6A10_00435, A6A10_02380; 3-oxoacyl-[acyl-carrier-protein] synthase II: A6A10_00420.
(26) 3-Oxohexadecanoyl-[acp] <=> (3R)-3-Hydroxypalmitoyl-[acyl-carrier protein]. (3R)-3-Hydroxypalmitoyl-[acyl-carrier protein] + NADP+ <=> 3-Oxohexadecanoyl-[acp] + NADPH + H+ (R04543, EC 1.1.1.100). Catalysed by 3-oxoacyl-[acyl-carrier protein] reductase: A6A10_00425, fabG.
(27) (3R)-3-Hydroxypalmitoyl-[acyl-carrier protein] <=> trans-Hexadec-2-enoyl-[acp]. (3R)-3-Hydroxypalmitoyl-[acyl-carrier protein] <=> trans-Hexadec-2-enoyl-[acp] + H2O (R04544, EC 4.2.1.59). Catalysed by 3-hydroxyacyl-[acyl-carrier protein] dehydratase / trans-2-decenoyl-[acyl-carrier protein] isomerase: A6A10_00815; 3-hydroxyacyl-[acyl-carrier-protein] dehydratase: A6A10_05520.
(28) trans-Hexadec-2-enoyl-[acp] <=> Hexadecanoyl-[acp]. Hexadecanoyl-[acp] + NAD+ <=> trans-Hexadec-2-enoyl-[acp] + NADH + H+ (R04969, EC 1.3.1.9). Catalysed by enoyl-[acyl-carrier protein] reductase I: A6A10_03785. Alternatively: Hexadecanoyl-[acp] + NADP+ <=> trans-Hexadec-2-enoyl-[acp] + NADPH + H+ (R04970, EC 1.3.1.10). Catalysed by enoyl-[acyl-carrier protein] reductase I: A6A10_03785.

## Reaction sequence 2 (genes listed for only part of it)
(1) GTP <=> Formamidopyrimidine nucleoside triphosphate. GTP + H2O <=> Formamidopyrimidine nucleoside triphosphate (R00428, EC 3.5.4.16). Catalysed by GTP cyclohydrolase IA: A6A10_03295.
(2) Formamidopyrimidine nucleoside triphosphate <=> 2,5-Diaminopyrimidine nucleoside triphosphate. Formamidopyrimidine nucleoside triphosphate + H2O <=> 2,5-Diaminopyrimidine nucleoside triphosphate + Formate (R05046, EC 3.5.4.16). Catalysed by GTP cyclohydrolase IA: A6A10_03295.
(3) 2,5-Diaminopyrimidine nucleoside triphosphate <=> 2,5-Diamino-6-(5'-triphosphoryl-3',4'-trihydroxy-2'-oxopentyl)-amino-4-oxopyrimidine (R05048, EC 3.5.4.16). Catalysed by GTP cyclohydrolase IA: A6A10_03295.
(4) 2,5-Diamino-6-(5'-triphosphoryl-3',4'-trihydroxy-2'-oxopentyl)-amino-4-oxopyrimidine <=> 7,8-Dihydroneopterin 3'-triphosphate. 7,8-Dihydroneopterin 3'-triphosphate + H2O <=> 2,5-Diamino-6-(5'-triphosphoryl-3',4'-trihydroxy-2'-oxopentyl)-amino-4-oxopyrimidine (R04639, EC 3.5.4.16). Catalysed by GTP cyclohydrolase IA: A6A10_03295.
(5) 7,8-Dihydroneopterin 3'-triphosphate <=> Dihydroneopterin phosphate. 7,8-Dihydroneopterin 3'-triphosphate + H2O <=> Dihydroneopterin phosphate + Diphosphate (R04638, EC 3.6.1.67). Catalysed by dihydroneopterin triphosphate diphosphatase: A6A10_05625.
(6) Dihydroneopterin phosphate <=> 7,8-Dihydroneopterin. Reaction R04621. No gene is listed for this step.
(7) 7,8-Dihydroneopterin <=> 6-(Hydroxymethyl)-7,8-dihydropterin. 7,8-Dihydroneopterin <=> Glycolaldehyde + 6-(Hydroxymethyl)-7,8-dihydropterin (R03504, EC 4.1.2.25). Catalysed by 7,8-dihydroneopterin aldolase/epimerase/oxygenase: A6A10_02775.
(8) 6-(Hydroxymethyl)-7,8-dihydropterin <=> 6-Hydroxymethyl-7,8-dihydropterin diphosphate. ATP + 6-(Hydroxymethyl)-7,8-dihydropterin <=> AMP + 6-Hydroxymethyl-7,8-dihydropterin diphosphate (R03503, EC 2.7.6.3). Catalysed by 2-amino-4-hydroxy-6-hydroxymethyldihydropteridine diphosphokinase: A6A10_02505.
(9) From the product of step 7: 6-(Hydroxymethyl)-7,8-dihydropterin <=> Dihydropteroate. 6-(Hydroxymethyl)-7,8-dihydropterin + 4-Aminobenzoate <=> Dihydropteroate + H2O (R03066, EC 2.5.1.15). Catalysed by dihydropteroate synthase: A6A10_08965.
(10) From the product of step 8: 6-Hydroxymethyl-7,8-dihydropterin diphosphate <=> Dihydropteroate. 6-Hydroxymethyl-7,8-dihydropterin diphosphate + 4-Aminobenzoate <=> Diphosphate + Dihydropteroate (R03067, EC 2.5.1.15). Catalysed by dihydropteroate synthase: A6A10_08965.
(11) Dihydropteroate <=> Dihydrofolate. ATP + Dihydropteroate + L-Glutamate <=> ADP + Orthophosphate + Dihydrofolate (R02237, EC 6.3.2.12, 6.3.2.17). Catalysed by dihydrofolate synthase / folylpolyglutamate synthase: A6A10_05005.
(12) Dihydrofolate <=> Tetrahydrofolate. Tetrahydrofolate + NAD+ <=> Dihydrofolate + NADH + H+ (R00936, EC 1.5.1.3). Catalysed by dihydrofolate reductase: A6A10_04915. Alternatively: Tetrahydrofolate + NADP+ <=> Dihydrofolate + NADPH + H+ (R00939, EC 1.5.1.3). Catalysed by dihydrofolate reductase: A6A10_04915.

## Reaction sequence 3
(1) 5-Phospho-alpha-D-ribose 1-diphosphate + L-Glutamine <=> 5-Phosphoribosylamine. 5-Phosphoribosylamine + Diphosphate + L-Glutamate <=> L-Glutamine + 5-Phospho-alpha-D-ribose 1-diphosphate + H2O (R01072, EC 2.4.2.14). Catalysed by amidophosphoribosyltransferase: A6A10_03550.
(2) 5-Phosphoribosylamine <=> 5'-Phosphoribosylglycinamide. ATP + 5-Phosphoribosylamine + Glycine <=> ADP + Orthophosphate + 5'-Phosphoribosylglycinamide (R04144, EC 6.3.4.13). Catalysed by phosphoribosylamine---glycine ligase: A6A10_06290.
(3) 5'-Phosphoribosylglycinamide <=> 5'-Phosphoribosyl-N-formylglycinamide. 10-Formyltetrahydrofolate + 5'-Phosphoribosylglycinamide <=> Tetrahydrofolate + 5'-Phosphoribosyl-N-formylglycinamide (R04325, EC 2.1.2.2). Catalysed by phosphoribosylglycinamide formyltransferase 1: A6A10_02485. Alternatively: Formate + ATP + 5'-Phosphoribosylglycinamide <=> ADP + Orthophosphate + 5'-Phosphoribosyl-N-formylglycinamide (R06974, EC 6.3.1.21). Catalysed by phosphoribosylglycinamide formyltransferase 2: A6A10_06070.
(4) 5'-Phosphoribosyl-N-formylglycinamide <=> 2-(Formamido)-N1-(5'-phosphoribosyl)acetamidine. ATP + 5'-Phosphoribosyl-N-formylglycinamide + L-Glutamine + H2O <=> ADP + Orthophosphate + 2-(Formamido)-N1-(5'-phosphoribosyl)acetamidine + L-Glutamate (R04463, EC 6.3.5.3). Catalysed by phosphoribosylformylglycinamidine synthase: A6A10_01270.
(5) 2-(Formamido)-N1-(5'-phosphoribosyl)acetamidine <=> Aminoimidazole ribotide. ATP + 2-(Formamido)-N1-(5'-phosphoribosyl)acetamidine <=> ADP + Orthophosphate + Aminoimidazole ribotide (R04208, EC 6.3.3.1). Catalysed by phosphoribosylformylglycinamidine cyclo-ligase: A6A10_02490.
(6) Aminoimidazole ribotide <=> 5-Carboxyamino-1-(5-phospho-D-ribosyl)imidazole. ATP + Aminoimidazole ribotide + HCO3- <=> ADP + Orthophosphate + 5-Carboxyamino-1-(5-phospho-D-ribosyl)imidazole (R07404, EC 6.3.4.18). Catalysed by 5-(carboxyamino)imidazole ribonucleotide synthase: A6A10_03745.
(7) 5-Carboxyamino-1-(5-phospho-D-ribosyl)imidazole <=> 1-(5-Phospho-D-ribosyl)-5-amino-4-imidazolecarboxylate (R07405, EC 5.4.99.18). Catalysed by 5-(carboxyamino)imidazole ribonucleotide mutase: A6A10_03750.
(8) 1-(5-Phospho-D-ribosyl)-5-amino-4-imidazolecarboxylate <=> 1-(5'-Phosphoribosyl)-5-amino-4-(N-succinocarboxamide)-imidazole. ATP + 1-(5-Phospho-D-ribosyl)-5-amino-4-imidazolecarboxylate + L-Aspartate <=> ADP + Orthophosphate + 1-(5'-Phosphoribosyl)-5-amino-4-(N-succinocarboxamide)-imidazole (R04591, EC 6.3.2.6). Catalysed by phosphoribosylaminoimidazole-succinocarboxamide synthase: A6A10_08555.
(9) 1-(5'-Phosphoribosyl)-5-amino-4-(N-succinocarboxamide)-imidazole <=> 1-(5'-Phosphoribosyl)-5-amino-4-imidazolecarboxamide. 1-(5'-Phosphoribosyl)-5-amino-4-(N-succinocarboxamide)-imidazole <=> Fumarate + 1-(5'-Phosphoribosyl)-5-amino-4-imidazolecarboxamide (R04559, EC 4.3.2.2). Catalysed by adenylosuccinate lyase: A6A10_05465.
(10) 1-(5'-Phosphoribosyl)-5-amino-4-imidazolecarboxamide <=> 1-(5'-Phosphoribosyl)-5-formamido-4-imidazolecarboxamide. 10-Formyltetrahydrofolate + 1-(5'-Phosphoribosyl)-5-amino-4-imidazolecarboxamide <=> Tetrahydrofolate + 1-(5'-Phosphoribosyl)-5-formamido-4-imidazolecarboxamide (R04560, EC 2.1.2.3). Catalysed by phosphoribosylaminoimidazolecarboxamide formyltransferase / IMP cyclohydrolase: A6A10_06580.
(11) 1-(5'-Phosphoribosyl)-5-formamido-4-imidazolecarboxamide <=> IMP. IMP + H2O <=> 1-(5'-Phosphoribosyl)-5-formamido-4-imidazolecarboxamide (R01127, EC 3.5.4.10). Catalysed by phosphoribosylaminoimidazolecarboxamide formyltransferase / IMP cyclohydrolase: A6A10_06580.

## Reaction sequence 4
(1) beta-D-Glucose 6-phosphate <=> D-Glucono-1,5-lactone 6-phosphate. beta-D-Glucose 6-phosphate + NADP+ <=> D-Glucono-1,5-lactone 6-phosphate + NADPH + H+ (R02736, EC 1.1.1.363, 1.1.1.49). Catalysed by glucose-6-phosphate 1-dehydrogenase: A6A10_02295. Alternatively: beta-D-Glucose 6-phosphate + NAD+ <=> D-Glucono-1,5-lactone 6-phosphate + NADH + H+ (R10907, EC 1.1.1.363). Catalysed by glucose-6-phosphate 1-dehydrogenase: A6A10_02295.
(2) D-Glucono-1,5-lactone 6-phosphate <=> 6-Phospho-D-gluconate. D-Glucono-1,5-lactone 6-phosphate + H2O <=> 6-Phospho-D-gluconate (R02035, EC 3.1.1.31). Catalysed by 6-phosphogluconolactonase: A6A10_02300.
(3) 6-Phospho-D-gluconate <=> D-Ribulose 5-phosphate. 6-Phospho-D-gluconate + NADP+ <=> D-Ribulose 5-phosphate + CO2 + NADPH + H+ (R01528, EC 1.1.1.44). Catalysed by 6-phosphogluconate dehydrogenase: A6A10_02310. Alternatively: 6-Phospho-D-gluconate + NAD+ <=> D-Ribulose 5-phosphate + CO2 + NADH + H+ (R10221, EC 1.1.1.343). Catalysed by 6-phosphogluconate dehydrogenase: A6A10_02310.
(4) D-Ribulose 5-phosphate <=> D-Xylulose 5-phosphate (R01529, EC 5.1.3.1). Catalysed by ribulose-phosphate 3-epimerase: A6A10_01015.
(5) From the product of step 3: D-Ribulose 5-phosphate <=> D-Ribose 5-phosphate. D-Ribose 5-phosphate <=> D-Ribulose 5-phosphate (R01056, EC 5.3.1.6). Catalysed by ribose 5-phosphate isomerase A: A6A10_08035.
(6) D-Ribose 5-phosphate + D-Xylulose 5-phosphate <=> Sedoheptulose 7-phosphate + D-Glyceraldehyde 3-phosphate. Sedoheptulose 7-phosphate + D-Glyceraldehyde 3-phosphate <=> D-Ribose 5-phosphate + D-Xylulose 5-phosphate (R01641, EC 2.2.1.1). Catalysed by transketolase: A6A10_07525.
(7) Sedoheptulose 7-phosphate + D-Glyceraldehyde 3-phosphate <=> D-Erythrose 4-phosphate + D-Fructose 6-phosphate (R08575, EC 2.2.1.2). Catalysed by transaldolase: A6A10_07985.
(8) D-Erythrose 4-phosphate + D-Xylulose 5-phosphate <=> D-Fructose 6-phosphate + D-Glyceraldehyde 3-phosphate. D-Fructose 6-phosphate + D-Glyceraldehyde 3-phosphate <=> D-Erythrose 4-phosphate + D-Xylulose 5-phosphate (R01067, EC 2.2.1.1). Catalysed by transketolase: A6A10_07525.
(9) D-Fructose 6-phosphate <=> alpha-D-Glucose 6-phosphate. alpha-D-Glucose 6-phosphate <=> D-Fructose 6-phosphate (R13199, EC 5.3.1.9). Catalysed by glucose-6-phosphate isomerase: A6A10_01610.
(10) alpha-D-Glucose 6-phosphate <=> beta-D-Glucose 6-phosphate (R02739, EC 5.1.3.15, 5.3.1.9). Catalysed by glucose-6-phosphate 1-epimerase: A6A10_07235; glucose-6-phosphate isomerase: A6A10_01610.

## Reaction sequence 5
(1) Acetyl-CoA + Oxaloacetate <=> Citrate. Citrate + CoA <=> Acetyl-CoA + H2O + Oxaloacetate (R00351, EC 2.3.3.1). Catalysed by citrate synthase: A6A10_05090.
(2) Citrate <=> Isocitrate. Citrate <=> cis-Aconitate + H2O (R01325, EC 4.2.1.3). Catalysed by aconitate hydratase 2 / 2-methylisocitrate dehydratase: A6A10_05095. Then: Isocitrate <=> cis-Aconitate + H2O (R01900, EC 4.2.1.3). Catalysed by aconitate hydratase 2 / 2-methylisocitrate dehydratase: A6A10_05095. Alternatively: Citrate <=> Isocitrate (R01324, EC 4.2.1.3). Catalysed by aconitate hydratase 2 / 2-methylisocitrate dehydratase: A6A10_05095.
(3) Isocitrate <=> 2-Oxoglutarate. Isocitrate + NADP+ <=> Oxalosuccinate + NADPH + H+ (R01899, EC 1.1.1.42). Catalysed by isocitrate dehydrogenase: A6A10_05100. Then: Oxalosuccinate <=> 2-Oxoglutarate + CO2 (R00268, EC 1.1.1.42). Catalysed by isocitrate dehydrogenase: A6A10_05100. Alternatively: Isocitrate + NADP+ <=> 2-Oxoglutarate + CO2 + NADPH + H+ (R00267, EC 1.1.1.42). Catalysed by isocitrate dehydrogenase: A6A10_05100.
(4) 2-Oxoglutarate + Enzyme N6-(lipoyl)lysine => [Dihydrolipoyllysine-residue succinyltransferase] S-succinyldihydrolipoyllysine. 2-Oxoglutarate + Thiamin diphosphate <=> 3-Carboxy-1-hydroxypropyl-ThPP + CO2 (R00621, EC 1.2.4.2). Catalysed by 2-oxoglutarate dehydrogenase E1 component: A6A10_04590. Then: 3-Carboxy-1-hydroxypropyl-ThPP + Enzyme N6-(lipoyl)lysine <=> [Dihydrolipoyllysine-residue succinyltransferase] S-succinyldihydrolipoyllysine + Thiamin diphosphate (R03316, EC 1.2.4.2). Catalysed by 2-oxoglutarate dehydrogenase E1 component: A6A10_04590. Alternatively: 2-Oxoglutarate + Enzyme N6-(lipoyl)lysine <=> [Dihydrolipoyllysine-residue succinyltransferase] S-succinyldihydrolipoyllysine + CO2 (R01700, EC 1.2.4.2). Catalysed by 2-oxoglutarate dehydrogenase E1 component: A6A10_04590.
(5) [Dihydrolipoyllysine-residue succinyltransferase] S-succinyldihydrolipoyllysine => Succinyl-CoA + Enzyme N6-(dihydrolipoyl)lysine. Succinyl-CoA + Enzyme N6-(dihydrolipoyl)lysine <=> CoA + [Dihydrolipoyllysine-residue succinyltransferase] S-succinyldihydrolipoyllysine (R02570, EC 2.3.1.61). Catalysed by 2-oxoglutarate dehydrogenase E2 component (dihydrolipoamide succinyltransferase): A6A10_04585.
(6) Enzyme N6-(dihydrolipoyl)lysine <=> Enzyme N6-(lipoyl)lysine. Enzyme N6-(dihydrolipoyl)lysine + NAD+ <=> Enzyme N6-(lipoyl)lysine + NADH + H+ (R07618, EC 1.8.1.4). Catalysed by dihydrolipoyl dehydrogenase: A6A10_00460, A6A10_03765.
(7) Succinyl-CoA <=> Succinate. ATP + Succinate + CoA <=> ADP + Orthophosphate + Succinyl-CoA (R00405, EC 6.2.1.5). Catalysed by succinyl-CoA synthetase alpha subunit: A6A10_04575; succinyl-CoA synthetase beta subunit: A6A10_04580.
(8) Succinate <=> Fumarate. Quinone + Succinate <=> Hydroquinone + Fumarate (R02164, EC 1.3.5.1). Catalysed by succinate dehydrogenase flavoprotein subunit: A6A10_08280; succinate dehydrogenase iron-sulfur subunit: A6A10_08285; succinate dehydrogenase subunit C: A6A10_08290; succinate dehydrogenase subunit D: A6A10_08295.
(9) Fumarate <=> (S)-Malate. (S)-Malate <=> Fumarate + H2O (R01082, EC 4.2.1.2). Catalysed by fumarate hydratase, class II: A6A10_09320.
(10) (S)-Malate <=> Oxaloacetate. (S)-Malate + NAD+ <=> Oxaloacetate + NADH + H+ (R00342, EC 1.1.1.37). Catalysed by malate dehydrogenase: A6A10_06170, A6A10_06180, A6A10_06185.

## Reaction sequence 6
(1) Pyruvate <=> (S)-2-Acetolactate. (S)-2-Acetolactate + CO2 <=> 2 Pyruvate (R00226, EC 2.2.1.6). Catalysed by acetolactate synthase I/II/III large subunit: A6A10_05260, A6A10_07160; acetolactate synthase I/III small subunit: A6A10_05265; acetolactate synthase II small subunit: A6A10_07155.
(2) (S)-2-Acetolactate <=> 3-Hydroxy-3-methyl-2-oxobutanoic acid (R05071, EC 1.1.1.86). Catalysed by ketol-acid reductoisomerase: A6A10_09380.
(3) 3-Hydroxy-3-methyl-2-oxobutanoic acid => (R)-2,3-Dihydroxy-3-methylbutanoate. (R)-2,3-Dihydroxy-3-methylbutanoate + NADP+ <=> 3-Hydroxy-3-methyl-2-oxobutanoic acid + NADPH + H+ (R04440, EC 1.1.1.86). Catalysed by ketol-acid reductoisomerase: A6A10_09380.
  Alternative to steps 2-3: (S)-2-Acetolactate => (R)-2,3-Dihydroxy-3-methylbutanoate. (R)-2,3-Dihydroxy-3-methylbutanoate + NADP+ <=> (S)-2-Acetolactate + NADPH + H+ (R04439, EC 1.1.1.86). Catalysed by ketol-acid reductoisomerase: A6A10_09380.
(4) (R)-2,3-Dihydroxy-3-methylbutanoate <=> 3-Methyl-2-oxobutanoic acid. (R)-2,3-Dihydroxy-3-methylbutanoate <=> 3-Methyl-2-oxobutanoic acid + H2O (R04441, EC 4.2.1.9). Catalysed by dihydroxy-acid dehydratase: A6A10_07145.
(5) 3-Methyl-2-oxobutanoic acid <=> L-Valine. L-Valine + 2-Oxoglutarate <=> 3-Methyl-2-oxobutanoic acid + L-Glutamate (R01214, EC 2.6.1.42). Catalysed by branched-chain amino acid aminotransferase: A6A10_05595.
(6) New starting compound: 2-Oxobutanoate <=> (S)-2-Aceto-2-hydroxybutanoate. Pyruvate + 2-Oxobutanoate <=> (S)-2-Aceto-2-hydroxybutanoate + CO2 (R08648, EC 2.2.1.6). Catalysed by acetolactate synthase I/II/III large subunit: A6A10_05260, A6A10_07160; acetolactate synthase I/III small subunit: A6A10_05265; acetolactate synthase II small subunit: A6A10_07155.
(7) (S)-2-Aceto-2-hydroxybutanoate <=> (R)-3-Hydroxy-3-methyl-2-oxopentanoate (R05069, EC 1.1.1.86). Catalysed by ketol-acid reductoisomerase: A6A10_09380.
(8) (R)-3-Hydroxy-3-methyl-2-oxopentanoate => (R)-2,3-Dihydroxy-3-methylpentanoate. (R)-2,3-Dihydroxy-3-methylpentanoate + NADP+ <=> (R)-3-Hydroxy-3-methyl-2-oxopentanoate + NADPH + H+ (R05068, EC 1.1.1.86). Catalysed by ketol-acid reductoisomerase: A6A10_09380.
(9) (R)-2,3-Dihydroxy-3-methylpentanoate <=> (S)-3-Methyl-2-oxopentanoic acid. (R)-2,3-Dihydroxy-3-methylpentanoate <=> (S)-3-Methyl-2-oxopentanoic acid + H2O (R05070, EC 4.2.1.9). Catalysed by dihydroxy-acid dehydratase: A6A10_07145.
(10) (S)-3-Methyl-2-oxopentanoic acid <=> L-Isoleucine. L-Isoleucine + 2-Oxoglutarate <=> (S)-3-Methyl-2-oxopentanoic acid + L-Glutamate (R02199, EC 2.6.1.42). Catalysed by branched-chain amino acid aminotransferase: A6A10_05595.

## Reaction sequence 7
(1) 5-Phospho-alpha-D-ribose 1-diphosphate <=> 1-(5-Phospho-D-ribosyl)-ATP. 1-(5-Phospho-D-ribosyl)-ATP + Diphosphate <=> ATP + 5-Phospho-alpha-D-ribose 1-diphosphate (R01071, EC 2.4.2.17). Catalysed by ATP phosphoribosyltransferase: A6A10_02180.
(2) 1-(5-Phospho-D-ribosyl)-ATP <=> Phosphoribosyl-AMP. 1-(5-Phospho-D-ribosyl)-ATP + H2O <=> Phosphoribosyl-AMP + Diphosphate (R04035, EC 3.6.1.31). Catalysed by phosphoribosyl-AMP cyclohydrolase / phosphoribosyl-ATP pyrophosphohydrolase: A6A10_02145.
(3) Phosphoribosyl-AMP <=> 5-(5-Phospho-D-ribosylaminoformimino)-1-(5-phosphoribosyl)-imidazole-4-carboxamide. Phosphoribosyl-AMP + H2O <=> 5-(5-Phospho-D-ribosylaminoformimino)-1-(5-phosphoribosyl)-imidazole-4-carboxamide (R04037, EC 3.5.4.19). Catalysed by phosphoribosyl-AMP cyclohydrolase / phosphoribosyl-ATP pyrophosphohydrolase: A6A10_02145.
(4) 5-(5-Phospho-D-ribosylaminoformimino)-1-(5-phosphoribosyl)-imidazole-4-carboxamide <=> N-(5'-Phospho-D-1'-ribulosylformimino)-5-amino-1-(5''-phospho-D-ribosyl)-4-imidazolecarboxamide (R04640, EC 5.3.1.16). Catalysed by phosphoribosylformimino-5-aminoimidazole carboxamide ribotide isomerase: A6A10_02155.
(5) N-(5'-Phospho-D-1'-ribulosylformimino)-5-amino-1-(5''-phospho-D-ribosyl)-4-imidazolecarboxamide <=> D-erythro-1-(Imidazol-4-yl)glycerol 3-phosphate. N-(5'-Phospho-D-1'-ribulosylformimino)-5-amino-1-(5''-phospho-D-ribosyl)-4-imidazolecarboxamide + L-Glutamine <=> D-erythro-1-(Imidazol-4-yl)glycerol 3-phosphate + 1-(5'-Phosphoribosyl)-5-amino-4-imidazolecarboxamide + L-Glutamate (R04558, EC 4.3.2.10). Catalysed by imidazole glycerol-phosphate synthase subunit HisF: A6A10_02150; imidazole glycerol-phosphate synthase subunit HisH: A6A10_02160.
(6) D-erythro-1-(Imidazol-4-yl)glycerol 3-phosphate <=> 3-(Imidazol-4-yl)-2-oxopropyl phosphate. D-erythro-1-(Imidazol-4-yl)glycerol 3-phosphate <=> 3-(Imidazol-4-yl)-2-oxopropyl phosphate + H2O (R03457, EC 4.2.1.19). Catalysed by imidazoleglycerol-phosphate dehydratase / histidinol-phosphatase: A6A10_02165.
(7) 3-(Imidazol-4-yl)-2-oxopropyl phosphate <=> L-Histidinol phosphate. L-Histidinol phosphate + 2-Oxoglutarate <=> 3-(Imidazol-4-yl)-2-oxopropyl phosphate + L-Glutamate (R03243, EC 2.6.1.9). Catalysed by histidinol-phosphate aminotransferase: A6A10_02170, A6A10_05810.
(8) L-Histidinol phosphate <=> L-Histidinol. L-Histidinol phosphate + H2O <=> L-Histidinol + Orthophosphate (R03013, EC 3.1.3.15). Catalysed by imidazoleglycerol-phosphate dehydratase / histidinol-phosphatase: A6A10_02165.
(9) L-Histidinol <=> L-Histidinal. L-Histidinol + NAD+ <=> L-Histidinal + NADH + H+ (R03012, EC 1.1.1.23). Catalysed by histidinol dehydrogenase: A6A10_02175.
(10) L-Histidinal <=> L-Histidine. L-Histidinal + H2O + NAD+ <=> L-Histidine + NADH + H+ (R01163, EC 1.1.1.23). Catalysed by histidinol dehydrogenase: A6A10_02175.

## Reaction sequence 8
(1) UDP-N-acetyl-alpha-D-glucosamine <=> UDP-3-O-(3-hydroxytetradecanoyl)-N-acetylglucosamine. (3R)-3-Hydroxytetradecanoyl-[acyl-carrier protein] + UDP-N-acetyl-alpha-D-glucosamine <=> Acyl-carrier protein + UDP-3-O-(3-hydroxytetradecanoyl)-N-acetylglucosamine (R04567, EC 2.3.1.129). Catalysed by UDP-N-acetylglucosamine acyltransferase: A6A10_05515.
(2) UDP-3-O-(3-hydroxytetradecanoyl)-N-acetylglucosamine <=> UDP-3-O-(3-hydroxytetradecanoyl)-D-glucosamine. UDP-3-O-(3-hydroxytetradecanoyl)-N-acetylglucosamine + H2O <=> UDP-3-O-(3-hydroxytetradecanoyl)-D-glucosamine + Acetate (R04587, EC 3.5.1.108). Catalysed by UDP-3-O-[3-hydroxymyristoyl] N-acetylglucosamine deacetylase: A6A10_02895.

Name of this pathway: Metabolic pathways - Otariodibacter oris
KEGG pathway ooi01100
Class: Pathway map
